GCA_025148125.1 (dienerlab/2026_strain_course): L-arginine degradation VI (arginase 2 pathway)
Organism: an organism or community that the file does not name
6 reactions and 1 gene.

- NAD + trans-4-Hydroxy-L-proline => 2 H+ + NADH + 3-Hydroxy-L-1-pyrroline-5-carboxylate in the cytosol. trans-4-Hydroxy-L-proline:NAD+ 5-oxidoreductase (EC 1.5.1.2), encoded by CP102267_1_588.
- NADP + trans-4-Hydroxy-L-proline => 2 H+ + NADPH + 3-Hydroxy-L-1-pyrroline-5-carboxylate in the cytosol. trans-4-Hydroxy-L-proline:NADP+ 5-oxidoreductase (EC 1.5.1.2), encoded by CP102267_1_588.
- L-Glutamate5-semialdehyde => H2O + H+ + 1-Pyrroline-5-carboxylate in the cytosol. L-glutamate 5-semialdehyde dehydratase (spontaneous), no gene assigned.
- 2 H+ + NADH + 1-Pyrroline-5-carboxylate => NAD + L-Proline in the cytosol. L-Proline:NAD+ 5-oxidoreductase (EC 1.5.1.2), encoded by CP102267_1_588.
- L-Proline + Ubiquinone-8 => H+ + 1-Pyrroline-5-carboxylate + Ubiquinol-8 in the cytosol. proline oxidase (EC 1.5.1.2), encoded by CP102267_1_588.
- 2 H+ + NADPH + 1-Pyrroline-5-carboxylate => NADP + L-Proline in the cytosol. L-Proline:NADP+ 5-oxidoreductase (EC 1.5.1.2), encoded by CP102267_1_588.